Exchange and demand reactions in Streptococcus sp. HSISM1
Subsystem of 1316408.3 (emmamglass/Bacterial_Pathogens_GENRE_Database), a genome-scale metabolic model of Streptococcus sp. HSISM1. It holds 39 reactions.

Boundary reactions, extracellular, both ways: K+; LL-2,6-Diaminopimelate; Mg; Ca2+; Mn2+; Dethiobiotin; Na+; FADH2; Co3+; TPP; Fe2+; Sulfite; H+; Phosphate; mql7; L-Alanine; L-Arginine; L-Asparagine; L-Aspartate; L-Cysteine; L-Glutamine; L-Glutamate; Glycine; L-Histidine; L-Isoleucine; L-Leucine; L-Lysine; L-Methionine; L-Phenylalanine; L-Proline; L-Serine; L-Threonine; L-Tryptophan; L-Tyrosine; L-Valine; D-Glucose; Co2+; Cl-.

Boundary reactions, cytosol, leaves the system: Biomass.